Glycolysis / Gluconeogenesis in Plautia stali symbiont
Subsystem of KBase model GCF_000180175.2, a genome-scale metabolic model of Plautia stali symbiont. It holds 19 reactions and 24 genes.
The model file names no subsystems; reactions are grouped by the subsystem or pathway that their identifiers have in BiGG, VMH, KEGG or MetaCyc, so a group may be only a fragment of its pathway.

1. D-Glyceraldehyde-3-phosphate:NAD+ oxidoreductase(phosphorylating) (rxn00781_c0), EC 1.2.1.12, 1.2.1.59
   NAD + Phosphate + Glyceraldehyde3-phosphate ⇌ NADH + H+ + 1,3-Bisphospho-D-glycerate  (cytosol)
   Genes: EO5_RS13465 and EO5_RS06055

2. ATP:3-phospho-D-glycerate 1-phosphotransferase (rxn01100_c0), EC 2.7.2.3
   ATP + 3-Phosphoglycerate ⇌ ADP + 1,3-Bisphospho-D-glycerate  (cytosol)
   Genes: EO5_RS15320

3. 3-Phospho-D-glyceroyl phosphate phosphohydrolase (rxn01103_c0), EC 3.6.1.7
   H2O + 1,3-Bisphospho-D-glycerate → Phosphate + H+ + 3-Phosphoglycerate  (cytosol)
   Genes: EO5_RS04400

4. 2-Phospho-D-glycerate 2,3-phosphomutase (rxn01106_c0), EC 5.4.2.1, 5.4.2.11, 5.4.2.12
   2-Phospho-D-glycerate ⇌ 3-Phosphoglycerate  (cytosol)
   Genes: EO5_RS03345

5. Acetaldehyde:NAD+ oxidoreductase (rxn00506_c0), EC 1.2.1.3, 1.2.1.5
   H2O + NAD + Acetaldehyde → NADH + Acetate + 2 H+  (cytosol)
   Genes: EO5_RS18745

6. Acetate:CoA ligase (AMP-forming) (rxn00175_c0), EC 6.2.1.1
   ATP + CoA + Acetate ⇌ PPi + AMP + Acetyl-CoA + H+  (cytosol)
   Genes: EO5_RS17225

7. acetyl-CoA:enzyme N6-(dihydrolipoyl)lysine S-acetyltransferase (rxn01871_c0), EC 2.3.1.12
   Acetyl-CoA + Dihydrolipoamide ⇌ CoA + S-Acetyldihydrolipoamide  (cytosol)
   Genes: EO5_RS00985

8. 2-(alpha-Hydroxyethyl)thiamine diphosphate:lipoamide (rxn02342_c0), EC 1.2.4.1
   Lipoamide + 2-Hydroxyethyl-ThPP ⇌ TPP + S-Acetyldihydrolipoamide  (cytosol)
   Genes: EO5_RS00980

9. pyruvate:thiamin diphosphate acetaldehydetransferase (decarboxylating) (rxn00011_c0), EC 1.2.4.1, 2.2.1.6, 4.1.1.1
   Pyruvate + TPP + H+ → CO2 + 2-Hydroxyethyl-ThPP  (cytosol)
   Genes: (EO5_RS00800 and EO5_RS00795 and EO5_RS15770 and EO5_RS15765) or EO5_RS00980

10. (S)-Lactate:NAD+ oxidoreductase (rxn00499_c0), EC 1.1.1.27
   NAD + L-Lactate ⇌ NADH + Pyruvate + H+  (cytosol)
   Genes: EO5_RS16675

11. ATP:pyruvate 2-O-phosphotransferase (rxn00148_c0), EC 2.7.1.40
   ATP + Pyruvate ⇌ ADP + Phosphoenolpyruvate + H+  (cytosol)
   Genes: EO5_RS04920 and EO5_RS05705

12. 2-phospho-D-glycerate hydro-lyase (phosphoenolpyruvate-forming) (rxn00459_c0), EC 4.2.1.11
   2-Phospho-D-glycerate ⇌ H2O + Phosphoenolpyruvate  (cytosol)
   Genes: EO5_RS18070

13. D-glyceraldehyde-3-phosphate aldose-ketose-isomerase (rxn00747_c0), EC 5.3.1.1
   Glyceraldehyde3-phosphate ⇌ Glycerone-phosphate  (cytosol)
   Genes: EO5_RS16570 or EO5_RS12520

14. glycogen synthase (ADPGlc) (rxn08615_c0), EC 2.4.1.21
   ADPglucose + glycogen(n-1) ⇌ ADP + Glycogen  (cytosol)
   Genes: EO5_RS08475

15. alpha-D-Glucose 1-phosphate 1,6-phosphomutase (rxn00704_c0), EC 5.4.2.2, 5.4.2.5
   Glucose-1-phosphate ⇌ D-glucose-6-phosphate  (cytosol)
   Genes: EO5_RS03140

16. alpha-D-Glucose 6-phosphate ketol-isomerase (rxn01977_c0), EC 5.1.3.15, 5.3.1.9
   D-glucose-6-phosphate ⇌ beta-D-Glucose 6-phosphate  (cytosol)
   Genes: EO5_RS08435

17. beta-D-Glucose 6-phosphate ketol-isomerase (rxn02380_c0), EC 5.3.1.9
   beta-D-Glucose 6-phosphate ⇌ D-fructose-6-phosphate  (cytosol)
   Genes: EO5_RS08435

18. ATP:beta-D-glucose 6-phosphotransferase (rxn01169_c0), EC 2.7.1.1, 2.7.1.2
   ATP + beta-D-Glucose ⇌ ADP + H+ + beta-D-Glucose 6-phosphate  (cytosol)
   Genes: EO5_RS07220

19. D-glucose 1-epimerase (rxn01171_c0), EC 5.1.3.3
   D-Glucose ⇌ beta-D-Glucose  (cytosol)
   Genes: EO5_RS03350